A KEGG organism pathway
Organism: Helicobacter pylori SouthAfrica7 (Prokaryotes > Bacteria > Campylobacterota > Helicobacter)
Projected from a reference pathway through KEGG orthologs, so not all of it need apply to this organism.

[Genes]
  HPSA_06805: peptidyl-prolyl cis-trans isomerase B, cyclosporin-type rotamase (ppi) [K03767; EC 5.2.1.8]

Name of this pathway: Viral life cycle - HIV-1 - Helicobacter pylori SouthAfrica7
KEGG pathway hes03250
Class: Genetic Information Processing > Information processing in viruses
